Carbohydrate Metabolism in an organism or community that the file does not name
Subsystem of SRR9220393.asm1 (Gibbons-Lab/2021_microbiome_course_data), a genome-scale metabolic model of an organism or community that the file does not name. It holds 10 reactions and 8 genes.
The model file names no subsystems; reactions are grouped by the subsystem or pathway that their identifiers have in BiGG, VMH, KEGG or MetaCyc, so a group may be only a fragment of its pathway.

reaction | equation | compartment | EC | gene rule | PMID
6PGALSZ_1: 6-phospho-beta-galactosidase | H2O + Lactose-6-phosphate <=> D-Galactose 6-phosphate + Beta-D-Glucose | cytosol | - | k141_61_55 | -
GLCBPP: ATP D-glucose 6-phosphotransferase | ATP + Beta-D-Glucose => ADP + Beta D glucose 6 phosphate + H+ | cytosol | - | k141_227_30 | -
AB6PGH_1: Arbutin 6-phosphate glucohydrolase | Arbutin 6-phosphate + H2O => Beta D glucose 6 phosphate + Hydroquinone | cytosol | - | k141_115_24 | -
ACOAM: Acetate CoA ligase AMP-forming | Acetate + ATP => Acetyl adenylate + Diphosphate | cytosol | - | k141_102_112 | -
AACLAM: Acetyl adenylate CoA ligase AMP-forming | Acetyl adenylate + Coenzyme A <=> Acetyl-CoA + AMP | cytosol | - | k141_102_112 | -
HEX1_1: Hexokinase (D-glucose:ATP) | ATP + D-Glucose => ADP + D-Glucose 6-phosphate + H+ | cytosol | - | k141_227_30 | -
HEX7_1: Hexokinase (D-fructose:ATP) | ATP + D-Fructose => ADP + D-Fructose 6-phosphate + H+ | cytosol | - | k141_195_24 | -
NADS1_1: NAD synthase (nh3) | ATP + Deamino-NAD+ + Ammonium => AMP + Nicotinamide adenine dinucleotide + Diphosphate + H+ | cytosol | - | k141_102_48 | -
RBK2: Ribokinase reversible | ATP + D-Ribose => ADP + Alpha-D-Ribose 5-phosphate + H+ | cytosol | - | k141_59_6 | -
T6PK: Tagatose-6-phosphate kinase | ATP + D-Tagatose 6-phosphate => ADP + D-Tagatose 1,6-biphosphate + H+ | cytosol | - | k141_195_22 | -

Genes: k141_61_55, k141_102_112, k141_115_24, k141_227_30, k141_195_24, k141_102_48, k141_59_6, k141_195_22